Nucleotide Salvage Pathway in Thermococcus kodakarensis KOD1
Subsystem of No description (hollyritch/MRChordlessCircuits), a genome-scale metabolic model of Thermococcus kodakarensis KOD1. It holds 19 reactions and 19 genes.
The model file names no subsystems; reactions are grouped by the subsystem or pathway that their identifiers have in BiGG, VMH, KEGG or MetaCyc, so a group may be only a fragment of its pathway.

1. mnxr145805c0, EC 3.6.1.-, 3.6.1.19, 3.6.1.66, 3.6.1.9
   diphosphate + dIMP + H(+) ⇌ dITP + H2O  (generic compartment 1)
   Genes: TK_RS10585

2. mnxr155694c0, EC 3.5.4.13
   H(+) + dCTP + H2O ⇌ dUTP + NH4(+)  (generic compartment 1)
   Genes: dcd;TK1414

3. mnxr188535c0, EC 3.6.1.-, 3.6.1.15, 3.6.1.73
   XTP + H2O ⇌ H(+) + XDP + phosphate  (generic compartment 1)
   Genes: yjjX

4. mnxr188537c0, EC 2.3.1.193, 2.7.7.4, 3.1.3.2, 3.6.1.15, 3.6.1.3, 3.6.1.5, 3.6.4.13, 3.6.5.1, 3.6.5.2, 3.6.5.3, 3.6.5.4, 3.6.5.5, 3.6.5.6, 3.6.5.n1
   GDP + H(+) + phosphate ⇌ GTP + H2O  (generic compartment 1)
   Genes: tuf;TK0308 or eif2g;TK1946 or srp54;TK1486

5. mnxr188541c0, EC 3.6.1.-, 3.6.1.19, 3.6.1.66, 3.6.1.9
   XTP + H2O ⇌ XMP + diphosphate + H(+)  (generic compartment 1)
   Genes: TK_RS10585

6. mnxr188547c0, EC 3.6.1.-, 3.6.1.19, 3.6.1.23, 3.6.1.8, 3.6.1.9
   UTP + H2O ⇌ UMP + diphosphate + H(+)  (generic compartment 1)
   Genes: TK_RS04695

7. mnxr188974c0, EC 2.7.4.14, 2.7.4.22, 2.7.4.25, 2.7.4.4, 2.7.4.8
   UDP + ADP ⇌ UMP + ATP  (generic compartment 1)
   Genes: pyrH;TK0305

8. mnxr198519c0, EC 2.4.2.10, 2.4.2.9
   5-phospho-alpha-D-ribose 1-diphosphate + uracil ⇌ UMP + diphosphate  (generic compartment 1)
   Genes: upp;TK1287

9. mnxr188549c0, EC 3.6.1.-, 3.6.1.19, 3.6.1.66, 3.6.1.8, 3.6.1.9
   IMP + diphosphate + H(+) ⇌ ITP + H2O  (generic compartment 1)
   Genes: TK_RS10585

10. mnxr190860c0, EC 2.7.1.-, 2.7.1.213, 2.7.1.48, 2.7.1.74
   CMP + H(+) + ADP ⇌ cytidine + ATP  (generic compartment 1)
   Genes: TK_RS09225

11. mnxr190870c0, EC 2.7.4.14, 2.7.4.25
   CDP + ADP ⇌ CMP + ATP  (generic compartment 1)
   Genes: cmk;TK1514

12. mnxr197316c0, EC 2.4.2.2, 2.4.2.3, 2.4.2.4
   uridine + phosphate ⇌ alpha-D-ribose 1-phosphate + uracil  (generic compartment 1)
   Genes: udp;TK1479

13. mnxr132656c0, EC 2.4.2.1, 2.4.2.15, 2.4.2.28
   alpha-D-ribose 1-phosphate + hypoxanthine ⇌ inosine + phosphate  (generic compartment 1)
   Genes: mtnP

14. mnxr133777c0, EC 2.4.2.1, 2.4.2.28
   alpha-D-ribose 1-phosphate + adenine ⇌ adenosine + phosphate  (generic compartment 1)
   Genes: mtnP;TK1895

15. mnxr146175c0, EC 2.4.2.1, 2.4.2.15
   alpha-D-ribose 1-phosphate + guanine ⇌ guanosine + phosphate  (generic compartment 1)
   Genes: mtnP

16. mnxr95450c0, EC 2.7.4.10, 2.7.4.3, 2.7.4.4, 2.7.4.8
   ATP + AMP ⇌ 2 ADP  (generic compartment 1)
   Genes: TK_RS01670 or adkA;TK1517 or adk;TK0812

17. mnxr97053c0, EC 2.7.4.13, 2.7.4.14, 2.7.4.25
   dCMP + ATP ⇌ ADP + dCDP  (generic compartment 1)
   Genes: cmk;TK1514

18. mnxr97804c0, EC 2.7.4.12, 2.7.4.13, 2.7.4.9
   dTDP + ADP ⇌ dTMP + ATP  (generic compartment 1)
   Genes: tmk;TK1403

19. mnxr104885c0, EC 2.7.1.145, 2.7.1.21, 2.7.1.76
   H(+) + dTMP + ADP ⇌ ATP + thymidine  (generic compartment 1)
   Genes: tdk;TK1318